Valine, leucine and isoleucine degradation in Mycoplasmoides pneumoniae M129-B7
Subsystem of 1238993.3 (emmamglass/Bacterial_Pathogens_GENRE_Database), a genome-scale metabolic model of Mycoplasmoides pneumoniae M129-B7. It holds 3 reactions and 1 gene.
The model file names no subsystems; reactions are grouped by the subsystem or pathway that their identifiers have in BiGG, VMH, KEGG or MetaCyc, so a group may be only a fragment of its pathway.
The model names genes by KEGG entries, such as dex:HWD60_13890. These are probably homologs, not this organism's own genes.

- Methacrylyl-CoA + H2O <=> (S)-3-Hydroxyisobutyryl-CoA in the cytosol. (S)-3-Hydroxyisobutyryl-CoA hydro-lyase (EC 4.2.1.17), encoded by dex:HWD60_13890.
- Dimethylacryloyl-CoA + H2O <=> 3-Hydroxyisovaleryl-CoA in the cytosol. Enoyl-Coa Hydratase, 3-Hydroxyisovaleryl-Coa Forming (EC 4.2.1.17), encoded by dex:HWD60_13890.
- 2-methyl-3-hydroxy-butyryl-CoA <=> Tiglyl-CoA + H2O in the cytosol. Unsaturated Acyl-Coa Hydratase (EC 4.2.1.17), encoded by dex:HWD60_13890.